ModelinRefCondition_dna5mtc (SystemsBioinformatics/cbmpy): Cofactor and Prosthetic Group Biosynthesis
Organism: an organism or community that the file does not name
67 reactions.
The model file names no subsystems; reactions are grouped by the subsystem or pathway that their identifiers have in BiGG, VMH, KEGG or MetaCyc, so a group may be only a fragment of its pathway.

1. thiamine kinase, EC 2.7.1.89
   ATP + Thiamin → ADP + H+ + Thiamin monophosphate  (cytosol)

2. 4-amino-4-deoxychorismate synthase, EC 2.6.1.85
   L-Glutamine + chorismate → L-Glutamate + 4-amino-4-deoxychorismate  (cytosol)

3. 4-aminobenzoate synthase, EC 4.1.3.38
   4-amino-4-deoxychorismate → H+ + Pyruvate + 4-Aminobenzoate  (cytosol)

4. 1-deoxy-D-xylulose 5-phosphate synthase, EC 2.2.1.7
   H+ + Pyruvate + Glyceraldehyde 3-phosphate → CO2 + 1-deoxy-D-xylulose 5-phosphate  (cytosol)

5. thiazole phosphate synthesis
   ATP + L-Cysteine + 1-deoxy-D-xylulose 5-phosphate + L-Tyrosine → H+ + CO2 + H2O + Diphosphate + AMP + L-Alanine + 4-Hydroxy-benzyl alcohol + 4-Methyl-5-(2-phosphoethyl)-thiazole  (cytosol)

6. thiamine-phosphate diphosphorylase, EC 2.5.1.3
   H+ + 4-Methyl-5-(2-phosphoethyl)-thiazole + 2-Methyl-4-amino-5-hydroxymethylpyrimidine diphosphate → Diphosphate + Thiamin monophosphate  (cytosol)

7. 8-amino-7-oxononanoate synthase, EC 2.3.1.47
   H+ + L-Alanine + Pimeloyl-CoA ⇌ CO2 + CoA + 8-Amino-7-oxononanoate  (cytosol)

8. Pyridoxine 5'-phosphate synthase
   NAD+ + 1-deoxy-D-xylulose 5-phosphate + O-Phospho-4-hydroxy-L-threonine → H+ + NADH + CO2 + 2 H2O + Phosphate + Pyridoxine 5'-phosphate  (cytosol)

9. 1-deoxy-D-xylulose reductoisomerase, EC 1.1.1.267
   H+ + NADPH + 1-deoxy-D-xylulose 5-phosphate → NADP+ + 2-C-methyl-D-erythritol 4-phosphate  (cytosol)

10. 2-C-methyl-D-erythritol 4-phosphate cytidylyltransferase, EC 2.7.7.60
   H+ + CTP + 2-C-methyl-D-erythritol 4-phosphate → Diphosphate + 4-(cytidine 5'-diphospho)-2-C-methyl-D-erythritol  (cytosol)

11. 4-(cytidine 5'-diphospho)-2-C-methyl-D-erythritol kinase, EC 2.7.1.148
   ATP + 4-(cytidine 5'-diphospho)-2-C-methyl-D-erythritol → ADP + H+ + 2-phospho-4-(cytidine 5'-diphospho)-2-C-methyl-D-erythritol  (cytosol)

12. 2-C-methyl-D-erythritol 2,4-cyclodiphosphate synthase, EC 4.6.1.12
   2-phospho-4-(cytidine 5'-diphospho)-2-C-methyl-D-erythritol → CMP + 2-C-methyl-D-erythritol 2,4-cyclodiphosphate  (cytosol)

13. Glutamyl-tRNA synthetase, EC 6.1.1, 6.1.1.17, 6.1.1.24
   ATP + L-Glutamate + tRNA (Glu) → Diphosphate + AMP + L-Glutamyl-tRNA(Glu)  (cytosol)

14. glutamyl-tRNA reductase, EC 1.2.1.70
   H+ + NADPH + L-Glutamyl-tRNA(Glu) → NADP+ + L-Glutamate 1-semialdehyde + tRNA (Glu)  (cytosol)

15. gamma-glutamylcysteine synthetase, EC 6.3.2.2
   ATP + L-Glutamate + L-Cysteine → ADP + H+ + Phosphate + gamma-L-Glutamyl-L-cysteine  (cytosol)

16. glutathione synthetase, EC 6.3.2.3
   ATP + Glycine + gamma-L-Glutamyl-L-cysteine → ADP + H+ + Phosphate + Reduced glutathione  (cytosol)

17. dihydrofolate synthase, EC 6.3.2.12, 6.3.2.17
   ATP + L-Glutamate + Dihydropteroate → ADP + H+ + Phosphate + 7,8-Dihydrofolate  (cytosol)

18. dihydrofolate reductase, EC 1.5.1.3
   H+ + NADPH + 7,8-Dihydrofolate ⇌ NADP+ + 5,6,7,8-Tetrahydrofolate  (cytosol)

19. aspartate 1-decarboxylase, EC 4.1.1.11, 4.1.1.15
   H+ + L-Aspartate → CO2 + beta-Alanine  (cytosol)

20. pantothenate synthase, EC 6.3.2.1
   ATP + beta-Alanine + (R)-Pantoate → H+ + Diphosphate + AMP + (R)-Pantothenate  (cytosol)

21. pantothenate kinase, EC 2.7.1.33
   ATP + (R)-Pantothenate → ADP + H+ + D-4'-Phosphopantothenate  (cytosol)

22. dephospho-CoA kinase, EC 2.7.1.24
   ATP + Dephospho-CoA → ADP + H+ + CoA  (cytosol)

23. isochorismate synthase, EC 5.4.4.2
   chorismate ⇌ Isochorismate  (cytosol)

24. 2-succinyl-6-hydroxy-2,4-cyclohexadiene 1-carboxylate synthase
   Isochorismate + Succinate semialdehyde-thiamin diphosphate anion → Pyruvate + Thiamine diphosphate + 2-Succinyl-6-hydroxy-2,4-cyclohexadiene-1-carboxylate  (cytosol)

25. O-succinylbenzoate-CoA synthase, EC 4.2.1.113
   2-Succinyl-6-hydroxy-2,4-cyclohexadiene-1-carboxylate → H2O + o-Succinylbenzoate  (cytosol)

26. o-succinylbenzoate-CoA ligase, EC 6.2.1.26
   ATP + CoA + o-Succinylbenzoate → Diphosphate + AMP + O-Succinylbenzoyl-CoA  (cytosol)

27. naphthoate synthase, EC 4.1.3.36
   O-Succinylbenzoyl-CoA → CoA + 1,4-Dihydroxy-2-naphthoate  (cytosol)

28. 2-oxoglutarate decarboxylase, EC 4.1.1.71
   H+ + 2-Oxoglutarate + Thiamine diphosphate → CO2 + Succinate semialdehyde-thiamin diphosphate anion  (cytosol)

29. nicotinamide-nucleotide adenylyltransferase, EC 2.7.7.1, 2.7.7.18
   ATP + H+ + NMN → NAD+ + Diphosphate  (cytosol)

30. Biotin synthase, EC 2.8.1.6
   S-Adenosyl-L-methionine + Dethiobiotin + Sulfur → H+ + Biotin + 5'-Deoxyadenosine + L-Methionine  (cytosol)

31. isopentenyl-diphosphate D-isomerase, EC 5.3.3.2
   Isopentenyl diphosphate ⇌ Dimethylallyl diphosphate  (cytosol)

32. dimethylallyltranstransferase, EC 2.5.1.1
   Dimethylallyl diphosphate + Isopentenyl diphosphate → Diphosphate + Geranyl diphosphate  (cytosol)

33. geranyltranstransferase, EC 2.5.1.10
   Isopentenyl diphosphate + Geranyl diphosphate → Diphosphate + Farnesyl diphosphate  (cytosol)

34. Heme O synthase, EC 2.5.1.-
   H2O + Protoheme + Farnesyl diphosphate → Diphosphate + Heme O  (cytosol)

35. Heme A synthase, EC 1.3
   H2O + Heme O → 4 H+ + Heme A  (cytosol)

36. Adenosyl cobinamide phosphate guanyltransferase, EC 2.7.7.62
   H+ + Adenosyl cobinamide phosphate + GTP → Adenosine-GDP-cobinamide + Diphosphate  (cytosol)

37. Adenosylcobalamin 5'-phosphate synthase, EC 2.7.8.26
   Adenosine-GDP-cobinamide + N1-(alpha-D-ribosyl)-5,6-dimethylbenzimidazole → H+ + Adenosylcobalamin + GMP  (cytosol)

38. NAD nucleosidase, EC 3.2.2.5, 3.2.2.6, 3.5.1.-
   NAD+ + H2O → H+ + ADPribose + Nicotinamide  (cytosol)

39. L-aspartate oxidase, EC 1.4.3.16
   O2 + L-Aspartate → H+ + Hydrogen peroxide + Iminoaspartate  (cytosol)

40. quinolinate synthase, EC 2.5.1.72
   Iminoaspartate + Dihydroxyacetone phosphate → 2 H2O + Phosphate + Quinolinate  (cytosol)

41. nicotinate-nucleotide diphosphorylase (carboxylating), EC 2.4.2.19
   2 H+ + 5-Phospho-alpha-D-ribose 1-diphosphate + Quinolinate → CO2 + Diphosphate + Nicotinate D-ribonucleotide  (cytosol)

42. 5-amino-6-(5-phosphoribosylamino)uracil reductase, EC 1.1.1.193
   H+ + NADPH + 5-Amino-6-(5'-phosphoribosylamino)uracil → NADP+ + 5-Amino-6-(5'-phosphoribitylamino)uracil  (cytosol)

43. pyrimidine phosphatase, EC 3.1.3.-, 3.1.3.104
   H2O + 5-Amino-6-(5'-phosphoribitylamino)uracil → Phosphate + 4-(1-D-Ribitylamino)-5-aminouracil  (cytosol)

44. riboflavin synthase, EC 2.5.1.78, 2.5.1.9
   3,4-dihydroxy-2-butanone 4-phosphate + 4-(1-D-Ribitylamino)-5-aminouracil → 2 H2O + Phosphate + 6,7-Dimethyl-8-(1-D-ribityl)lumazine  (cytosol)

45. riboflavin synthase(b), EC 2.5.1.9
   2 6,7-Dimethyl-8-(1-D-ribityl)lumazine → Riboflavin + 4-(1-D-Ribitylamino)-5-aminouracil  (cytosol)

46. riboflavin kinase, EC 2.7.1.26
   ATP + Riboflavin → ADP + H+ + FMN  (cytosol)

47. FMN adenylyltransferase, EC 2.7.7.2
   ATP + H+ + FMN → Diphosphate + FAD  (cytosol)

48. 3,4-Dihydroxy-2-butanone-4-phosphate synthase, EC 4.1.99.12
   D-Ribulose 5-phosphate → H+ + 3,4-dihydroxy-2-butanone 4-phosphate + Formate  (cytosol)

49. phosphopantothenoylcysteine decarboxylase, EC 4.1.1.36
   H+ + N-((R)-4-Phosphopantothenoyl)-L-cysteine → CO2 + Pantetheine 4'-phosphate  (cytosol)

50. 3-methyl-2-oxobutanoate hydroxymethyltransferase, EC 2.1.2.11
   H2O + 3-Methyl-2-oxobutanoate + 5,10-Methylenetetrahydrofolate → 5,6,7,8-Tetrahydrofolate + 2-Dehydropantoate  (cytosol)

51. 2-dehydropantoate 2-reductase, EC 1.1.1.169
   H+ + NADPH + 2-Dehydropantoate → NADP+ + (R)-Pantoate  (cytosol)

52. porphobilinogen synthase, EC 4.2.1.24
   2 5-Amino-4-oxopentanoate → H+ + 2 H2O + Porphobilinogen  (cytosol)

53. hydroxymethylbilane synthase, EC 2.5.1.61, 4.3.1.8
   H2O + 4 Porphobilinogen → 4 Ammonium + Hydroxymethylbilane  (cytosol)

54. uroporphyrinogen-III synthase, EC 4.2.1.75
   Hydroxymethylbilane → H2O + Uroporphyrinogen III  (cytosol)

55. uroporphyrinogen methyltransferase, EC 2.1.1.107
   2 S-Adenosyl-L-methionine + Uroporphyrinogen III → H+ + 2 S-Adenosyl-L-homocysteine + dihydrosirohydrochlorin  (cytosol)

56. uroporphyrinogen decarboxylase (uroporphyrinogen III), EC 4.1.1.37
   4 H+ + Uroporphyrinogen III → 4 CO2 + Coproporphyrinogen III  (cytosol)

57. coproporphyrinogen oxidase (O2 required), EC 1.3.3.3
   2 H+ + O2 + Coproporphyrinogen III → 2 CO2 + 2 H2O + Protoporphyrinogen IX  (cytosol)

58. protoporphyrinogen oxidase (aerobic), EC 1.3.3.4
   1.5 O2 + Protoporphyrinogen IX → 3 H2O + Protoporphyrin  (cytosol)

59. Ferrochelatase, EC 4.99.1.1
   Fe2+ + Protoporphyrin → 2 H+ + Protoheme  (cytosol)

60. Oxygen Independent coproporphyrinogen-III oxidase, EC 1.3.98.3, 1.3.99.22
   2 S-Adenosyl-L-methionine + Coproporphyrinogen III → 2 CO2 + 2 5'-Deoxyadenosine + 2 L-Methionine + Protoporphyrinogen IX  (cytosol)

61. pyridoxamine 5'-phosphate oxidase, EC 1.4.3.5
   O2 + H2O + Pyridoxamine 5'-phosphate → Ammonium + Hydrogen peroxide + Pyridoxal 5'-phosphate  (cytosol)

62. Octaprenyl-hydroxybenzoate decarboxylase, EC 4.1.1.98
   H+ + 3-Octaprenyl-4-hydroxybenzoate → CO2 + 2-Octaprenylphenol  (cytosol)

63. NAD kinase, EC 2.7.1.23
   ATP + NAD+ → ADP + H+ + NADP+  (cytosol)

64. adenosylcobyric acid synthase (glutamine-hydrolysing), EC 6.3.5.10
   4 ATP + 4 H2O + Adenosyl cobyrinate diamide + 4 L-Glutamine → 4 ADP + 4 H+ + 4 Phosphate + 4 L-Glutamate + Adenosyl cobyrinate hexaamide, Adenosylcobyric acid  (cytosol)

65. GTP cyclohydrolase I, EC 3.5.4.16
   H2O + GTP → H+ + Formate + 2-Amino-4-hydroxy-6-(erythro-1,2,3-trihydroxypropyl)dihydropteridine triphosphate  (cytosol)

66. Dihydroneopterin triphosphate pyrophosphatase, EC 3.6.1.67
   H2O + 2-Amino-4-hydroxy-6-(erythro-1,2,3-trihydroxypropyl)dihydropteridine triphosphate → H+ + Diphosphate + Dihydroneopterin monophosphate  (cytosol)

67. Dihydroneopterin monophosphate dephosphorylase, EC 3.6.1, 3.6.1.-
   H2O + Dihydroneopterin monophosphate → Phosphate + Dihydroneopterin  (cytosol)